397_or_mb1_mdr_rdr_dp_mb2_lib_bz_fix (JorgeAEP/JorgeEspejel_MasterThesis): Aromatic Compound degradation
Organism: an organism or community that the file does not name
4 reactions and 3 genes.
The model file names no subsystems; reactions are grouped by the subsystem or pathway that their identifiers have in BiGG, VMH, KEGG or MetaCyc, so a group may be only a fragment of its pathway.

- CoA + 4 H+ + O-Succinylbenzoyl-CoA <-> Benzoyl-CoA + Succinyl-CoA in the cytosol. Benzoylsuccinyl-CoA thiolase, no gene assigned. MetaNetX MNXR96324.
- Benzoate + 4 H+ + Succinyl-CoA <-> Benzoyl-CoA + Succinate in the cytosol. Succinyl:benzoate CoA transferase, encoded by NHOLFE_04465. MetaNetX MNXR104614.
- H2O + E-Phenylitaconyl-CoA <-> (Hydroxymethylphenyl)succinyl-CoA in the cytosol. Phenylitaconyl-CoA hydratase (EC 4.2.1.-), encoded by NHOLFE_03321. KEGG R05599; MetaNetX MNXR102822.
- 4-Hydroxybenzaldehyde + H2O + NAD+ <-> 4-Hydroxybenzoate + 2 H+ + NADH in the cytosol. 4-hydroxybenzaldehyde dehydrogenase (EC 1.2.1.28, 1.2.1.64), encoded by NHOLFE_03460. Rhea 20305, 20306; KEGG R01293; MetaNetX MNXR105209.

Genes: NHOLFE_03321, NHOLFE_04465, NHOLFE_03460